One subsystem of Ruminococcus torques ATCC 27756 (Venkateshwaran-32/microbiome_butyrate_production_research-), a genome-scale metabolic model of [Ruminococcus] torques ATCC 27756: 14 reactions and 12 genes.

1. aspartate kinase, irreversible
   L-aspartate(1-) + ATP → 4-Phospho-L-aspartate + ADP  (cytoplasm)
   Genes: 411460.6.peg.177

2. aspartate-semialdehyde dehydrogenase, EC 1.2.1.11
   L-Aspartate 4-semialdehyde + Nicotinamide adenine dinucleotide phosphate + hydrogenphosphate ⇌ 4-Phospho-L-aspartate + proton + Nicotinamide adenine dinucleotide phosphate - reduced  (cytoplasm)
   Genes: 411460.6.peg.1782

3. homoserine dehydrogenase (NADH), EC 1.1.1.3
   L-homoserine + Nicotinamide adenine dinucleotide ⇌ L-Aspartate 4-semialdehyde + proton + Nicotinamide adenine dinucleotide - reduced  (cytoplasm)
   Genes: 411460.6.peg.1097 or 411460.6.peg.1401

4. homoserine dehydrogenase (NADPH), EC 1.1.1.3
   L-homoserine + Nicotinamide adenine dinucleotide phosphate ⇌ L-Aspartate 4-semialdehyde + proton + Nicotinamide adenine dinucleotide phosphate - reduced  (cytoplasm)
   Genes: 411460.6.peg.1097 or 411460.6.peg.1401

5. homoserine kinase, EC 2.7.1.39
   ATP + L-homoserine → ADP + proton + O-phosphonato-L-homoserine(2-)  (cytoplasm)
   Genes: 411460.6.peg.1400 or 411460.6.peg.4

6. Threonine Synthase, EC 4.2.3.1
   Water + O-phosphonato-L-homoserine(2-) → hydrogenphosphate + L-threonine  (cytoplasm)
   Genes: 411460.6.peg.1786

7. L-threonine dehydrogenase, EC 1.1.1.103
   Nicotinamide adenine dinucleotide + L-threonine → L-2-amino-3-oxobutanoic acid + proton + Nicotinamide adenine dinucleotide - reduced  (cytoplasm)

8. L-2-amino-3-oxobutanoate decarboxylation (spontaneous), EC 1.1.1.381
   L-2-amino-3-oxobutanoic acid + proton → ammonioacetone + carbon dioxide  (cytoplasm)

9. aminopropanol dehydrogenase, EC 1.1.1.75
   ammonioacetone + proton + Nicotinamide adenine dinucleotide - reduced → 1-Aminopropan-2-ol + Nicotinamide adenine dinucleotide  (cytoplasm)

10. L-Threonine Deaminase, EC 4.3.1.19
   L-threonine → 2-Oxobutanoate + Ammonium  (cytoplasm)
   Genes: 411460.6.peg.1148

11. 3-Phospho-D-glycerateNAD+ 2-oxidoreductase, EC 1.1.1.95
   3-Phospho-D-glycerate + Nicotinamide adenine dinucleotide ⇌ 3-phosphonatooxypyruvate(3-) + proton + Nicotinamide adenine dinucleotide - reduced  (cytoplasm)
   Genes: 411460.6.peg.1164 or 411460.6.peg.2270

12. Phosphoserine Transaminase, EC 2.6.1.52
   3-phosphonatooxypyruvate(3-) + L-glutamate(1-) → 2-Oxoglutarate + O-Phospho-L-serine  (cytoplasm)
   Genes: 411460.6.peg.1165

13. Phosphoserine Phosphatase (L-Serine), EC 3.1.3.3
   Water + O-Phospho-L-serine → hydrogenphosphate + L-serine  (cytoplasm)

14. Glycine Hydroxymethyltransferase, Reversible, EC 2.1.2.1
   L-serine + 5,6,7,8-Tetrahydrofolate ⇌ Glycine + Water + 5,10-Methylenetetrahydrofolate  (cytoplasm)
   Genes: 411460.6.peg.825

Genes: 411460.6.peg.1782, 411460.6.peg.177, 411460.6.peg.825, 411460.6.peg.1097, 411460.6.peg.1401, 411460.6.peg.1400, 411460.6.peg.4, 411460.6.peg.1164, 411460.6.peg.2270, 411460.6.peg.1165, 411460.6.peg.1148, 411460.6.peg.1786

Subsystem: Glycine, serine, alanine, and threonine metabolism